Lactobacillus paracasei strain IIA (Tjmoutinho/Lactobacillus): Cysteine and methionine metabolism
Organism: Lacticaseibacillus paracasei
10 reactions and 14 genes.
The model file names no subsystems; reactions are grouped by the subsystem or pathway that their identifiers have in BiGG, VMH, KEGG or MetaCyc, so a group may be only a fragment of its pathway.

1. acetyl-CoA:L-serine O-acetyltransferase, EC 2.3.1.30
   Acetyl-CoA + L-Serine => CoA + O-Acetyl-L-serine  (cytosol)
   Genes: 1597__SBML_DOToSBML_DOT__peg_._3275

2. O3-acetyl-L-serine:hydrogen-sulfide 2-amino-2-carboxyethyltransferase, EC 2.5.1.47, 2.5.1.65
   H2S + O-Acetyl-L-serine => Acetate + L-Cysteine  (cytosol)
   Genes: 1597__SBML_DOToSBML_DOT__peg_._1390

3. L-Cysteine hydrogen-sulfide-lyase (deaminating; pyruvate-forming), EC 4.1.99.1, 4.4.1.1, 4.4.1.28
   H2O + L-Cysteine => NH3 + Pyruvate + H+ + H2S  (cytosol)
   Genes: (1597__SBML_DOToSBML_DOT__peg_._1277 or 1597__SBML_DOToSBML_DOT__peg_._3276) or 1597__SBML_DOToSBML_DOT__peg_._1006

4. Methylthioadenosine methylthioribohydrolase, EC 3.2.2.16, 3.2.2.9
   H2O + 5-Methylthioadenosine <=> Adenine + 5-Methylthio-D-ribose  (cytosol)
   Genes: 1597__SBML_DOToSBML_DOT__peg_._484 and 1597__SBML_DOToSBML_DOT__peg_._484

5. S-Adenosyl-L-homocysteine homocysteinylribohydrolase, EC 3.2.2.9
   H2O + S-Adenosyl-homocysteine <=> Adenine + S-Ribosylhomocysteine  (cytosol)
   Genes: 1597__SBML_DOToSBML_DOT__peg_._484 and 1597__SBML_DOToSBML_DOT__peg_._484

6. 3-Mercaptolactate:NAD+ oxidoreductase, EC 1.1.1.27
   NAD + 3-Mercaptolactate <=> NADH + H+ + Mercaptopyruvate  (cytosol)
   Genes: 1597__SBML_DOToSBML_DOT__peg_._1245 or 1597__SBML_DOToSBML_DOT__peg_._2300 or 1597__SBML_DOToSBML_DOT__peg_._2356 or 1597__SBML_DOToSBML_DOT__peg_._462

7. S-Adenosyl-L-homocysteine hydrolase, EC 3.3.1.1
   H2O + S-Adenosyl-homocysteine <=> Homocysteine + Adenosine  (cytosol)
   Genes: 1597__SBML_DOToSBML_DOT__peg_._2105

8. 5-Methyltetrahydropteroyltri-L-glutamate:L-homocysteine S-methyltransferase, EC 2.1.1.14
   Homocysteine + 5-Methyltetrahydropteroyltri-L-glutamate <=> L-Methionine + Tetrahydropteroyltri-L-glutamate  (cytosol)
   Genes: 1597__SBML_DOToSBML_DOT__peg_._1255

9. ATP:L-methionine S-adenosyltransferase, EC 2.5.1.6
   H2O + ATP + L-Methionine => Phosphate + PPi + S-Adenosyl-L-methionine + H+  (cytosol)
   Genes: 1597__SBML_DOToSBML_DOT__peg_._1022

10. Succinyl-CoA:L-homoserine O-succinyltransferase, EC 2.3.1.46
   Succinyl-CoA + L-Homoserine => CoA + O-Succinyl-L-homoserine  (cytosol)
   Genes: 1597__SBML_DOToSBML_DOT__peg_._1391

Genes: 1597__SBML_DOToSBML_DOT__peg_._3275, 1597__SBML_DOToSBML_DOT__peg_._484, 1597__SBML_DOToSBML_DOT__peg_._1390, 1597__SBML_DOToSBML_DOT__peg_._1255, 1597__SBML_DOToSBML_DOT__peg_._1277, 1597__SBML_DOToSBML_DOT__peg_._3276, 1597__SBML_DOToSBML_DOT__peg_._1006, 1597__SBML_DOToSBML_DOT__peg_._1022, 1597__SBML_DOToSBML_DOT__peg_._1245, 1597__SBML_DOToSBML_DOT__peg_._2300, 1597__SBML_DOToSBML_DOT__peg_._2356, 1597__SBML_DOToSBML_DOT__peg_._462, 1597__SBML_DOToSBML_DOT__peg_._2105, 1597__SBML_DOToSBML_DOT__peg_._1391